Path2Models BMID000000140284: Selenocompound metabolism
Organism: Brevundimonas subvibrioides (strain ATCC 15264 / DSM 4735 / LMG 14903 / NBRC 16000 / CB 81)
14 reactions and 17 genes.
The model assigns no subsystems; reactions are grouped by the KEGG pathway of their KEGG reaction, so a group may be only a fragment of its pathway. Arrows are two-way because the pipeline did not curate directions.

1. Hydrogen selenide:NADP+ oxidoreductase, EC 1.8.1.2, 1.8.1.9
   2 H(+) + 3 H2O + 3 NADP(+) + hydrogen selenide <=> 5 H(+) + selenous acid + 3 NADPH  (intracellular)
   Genes: Bresu_0978 or Bresu_1135

2. R09367
   H(+) + selenous acid + 4 glutathione <=> glutathione disulfide(2-) + 3 H2O + selenodiglutathione(2-)  (intracellular)

3. ATP:selenide, water phosphotransferase, EC 2.7.9.3
   H2O + ATP + hydrogen selenide <=> H(+) + selenophosphate + AMP + phosphate  (intracellular)
   Genes: Bresu_0986 or MetaCyc_GHJJ_998_MONOMER

4. selenophosphate:L-seryl-tRNASec selenium transferase, EC 2.9.1.1
   H(+) + phosphate + L-selenocysteinyl-tRNA(Sec) <=> selenophosphate + L-seryl-tRNA(Sec)  (intracellular)

5. L-selenocysteine selenide-lyase (L-alanine-forming), EC 4.4.1.16
   H(+) + L-alanine zwitterion + an oxidized electron acceptor + hydrogen selenide <=> AH2 + L-selenocysteine zwitterion  (intracellular)
   Genes: Bresu_2177 or MetaCyc_GHJJ_2208_MONOMER

6. O-phosphorylhomoserine:selenocysteine Se-(3-amino-3-carboxypropyl)transferase, EC 2.5.1.-, 2.5.1.48
   H(+) + O-phosphonato-L-homoserine(2-) + L-selenocysteine zwitterion <=> H(+) + L-selenocystathionine + phosphate  (intracellular)
   Genes: Bresu_1066

7. O4-succinyl-L-homoserine:L-selenocysteine Se-(3-amino-3-carboxypropyl)transferase, EC 2.5.1.48
   H(+) + L-selenocystathionine + succinate(2-) <=> L-selenocysteine zwitterion + O-succinyl-L-homoserinate(1-)  (intracellular)
   Genes: Bresu_1066

8. Selenocystathionine L-homocysteine-lyase (deaminating), EC 4.4.1.8
   2 H(+) + NH4(+) + pyruvate + selenohomocysteine <=> 2 H(+) + L-selenocystathionine + H2O  (intracellular)
   Genes: Bresu_1917 or MetaCyc_GHJJ_1946_MONOMER

9. ATP:selenate adenylyltransferase, EC 2.7.7.4
   2 H(+) + selenic acid + ATP <=> 2 H(+) + diphosphate(3-) + adenosine 5'-phosphoselenate  (intracellular)
   Genes: Bresu_1492 or Bresu_1493 or MetaCyc_GHJJ_1507_MONOMER

10. Selenomethionine:tRNAMet ligase (AMP-forming), EC 6.1.1.10
   diphosphate(3-) + AMP + Sem-tRNA(Met) <=> L-selenomethionine + ATP + tRNA(Met)  (intracellular)
   Genes: Bresu_1587

11. Selenomethionine methanethiol-lyase (deaminating), EC 4.4.1.1, 4.4.1.11
   NH4(+) + 2-oxobutanoate + methylselenol <=> L-selenomethionine + H2O  (intracellular)
   Genes: Bresu_1607

12. 5-methyltetrahydropteroyltri-L-glutamate:L-selenohomocysteine Se-methyltransferase, EC 2.1.1.13, 2.1.1.14
   5 H(+) + L-selenomethionine + tetrahydropteroyltri-L-glutamate(4-) <=> 5 H(+) + selenohomocysteine + 5-methyltetrahydropteroyltri-L-glutamate(4-)  (intracellular)
   Genes: Bresu_2122 or Bresu_2319 or Bresu_2320

13. Se-methyl-L-selenocysteine methaneselenol-lyase (deaminating; pyruvate-forming), EC 4.4.1.16
   H2O + Se-methyl-L-selenocysteine zwitterion <=> NH4(+) + pyruvate + methylselenol  (intracellular)
   Genes: Bresu_2177

14. methaneselenol:NADP+ oxidoreductase, EC 1.8.1.9
   2 H2O + 2 NADP(+) + methylselenol <=> 2 H(+) + Methylselenic acid + 2 NADPH  (intracellular)
   Genes: Bresu_0978 or Bresu_1135

Genes: Bresu_0978, Bresu_1135, Bresu_0986, MetaCyc_GHJJ_998_MONOMER, Bresu_1587, Bresu_1607, Bresu_1066, Bresu_2177, MetaCyc_GHJJ_2208_MONOMER, Bresu_1492, Bresu_1493, MetaCyc_GHJJ_1507_MONOMER, Bresu_1917, MetaCyc_GHJJ_1946_MONOMER, Bresu_2122, Bresu_2319, Bresu_2320